A KEGG organism pathway
Organism: Rhodopseudomonas palustris BisA53 (Prokaryotes > Bacteria > Alphaproteobacteria > Rhodopseudomonas)
Projected from a reference pathway through KEGG orthologs, so not all of it need apply to this organism.

## Reactions
- 2-Chloromaleylacetate => 2-Maleylacetate. 2-Chloromaleylacetate + NADH <=> 2-Maleylacetate + NAD+ + Cl- (R05355, EC 1.3.1.32). Catalysed by maleylacetate reductase: RPE_4908.
- 2,5-Dichloro-4-oxohex-2-enedioate => 2-Chloro-3-oxoadipate. 2,5-Dichloro-4-oxohex-2-enedioate + 2 NADH + 2 H+ <=> 2-Chloro-3-oxoadipate + Hydrochloric acid + 2 NAD+ (R06848, EC 1.3.1.32). Catalysed by maleylacetate reductase: RPE_4908.
- Chloroacetic acid => Glycolate. Chloroacetic acid + H2O <=> Glycolate + Hydrochloric acid (R05287, EC 3.8.1.2). Catalysed by 2-haloacid dehalogenase: RPE_2935.
- 2,3,5-Trichloromaleylacetate => 2,4-Dichloro-3-oxoadipate. 2,3,5-Trichloromaleylacetate + 2 NADH + 2 H+ <=> 2,4-Dichloro-3-oxoadipate + 2 NAD+ + Hydrochloric acid (R09137, EC 1.3.1.32). Catalysed by maleylacetate reductase: RPE_4908.
- 2,3,5-Trichloromaleylacetate => 2,4-Dichloro-3-oxoadipate. 2,3,5-Trichloromaleylacetate + 2 NADPH + 2 H+ <=> 2,4-Dichloro-3-oxoadipate + 2 NADP+ + Hydrochloric acid (R09138, EC 1.3.1.32). Catalysed by maleylacetate reductase: RPE_4908.

Name of this pathway: Chlorocyclohexane and chlorobenzene degradation - Rhodopseudomonas palustris BisA53
KEGG pathway rpe00361
Class: Metabolism > Xenobiotics biodegradation and metabolism
